Gut microbiome atlas model msp_0689: Galactose metabolism
Organism: Clostridiales bacterium UBA1701 / Clostridia bacterium CIM:MAG 26 (metagenomic species pangenome msp_0689)
6 reactions.
The model file names no subsystems; reactions are grouped by the subsystem or pathway that their identifiers have in BiGG, VMH, KEGG or MetaCyc, so a group may be only a fragment of its pathway.

1. UDPglucose 4-epimerase, EC 5.1.3.2
   UDP-glucose <-> UDP-galactose  (cytosol)

2. UDPglucose:alpha-D-galactose-1-phosphate uridylyltransferase, EC 2.7.7.12
   UDP-glucose + D-Galactose 1-phosphate <-> UDP-galactose + Glucose-1-phosphate  (cytosol)

3. alpha-D-Glucoside glucohydrolase, EC 3.2.1.20, 3.2.1.26, 3.2.1.48
   H2O + Sucrose -> D-Glucose + D-Fructose  (cytosol)

4. ATP:D-galactose 1-phosphotransferase, EC 2.7.1.6
   ATP + Galactose -> ADP + D-Galactose 1-phosphate  (cytosol)

5. ATP:D-tagatose-6-phosphate 1-phosphotransferase, EC 2.7.1.11, 2.7.1.144, 2.7.1.145, 2.7.1.56
   ATP + D-Tagatose 6-phosphate -> ADP + D-Tagatose 1,6-biphosphate  (cytosol)

6. Protein-N(pai)-phosphohistidine:sugar N(pai)-phosphotransferase, EC 2.7.1.69
   H+ + Dulcose + Protein N-pros-phosphohistidine -> Galactitol 1-phosphate + Protein histidine  (cytosol)